# Metabolic pathways - Streptococcus ruminantium (part 4 of 4)
KEGG pathway srq01100
Organism: Streptococcus ruminantium (Prokaryotes > Bacteria > Bacilli > Streptococcus)
The steps and any description are KEGG's general ones. This genome's genes are matched to them by orthology.

[Further reactions]
N-Acetylneuraminate <=> N-Acetyl-D-mannosamine. N-Acetylneuraminate <=> N-Acetyl-D-mannosamine + Pyruvate (R01811, EC 4.1.3.3). Catalysed by N-acetylneuraminate lyase: SR187_7225.
(S)-4-Hydroxymandelonitrile <=> Dhurrin. Dhurrin + H2O <=> (S)-4-Hydroxymandelonitrile + beta-D-Glucose (R10035, EC 3.2.1.21). Catalysed by beta-glucosidase: SR187_9930, SR187_9940.
Propanoate <=> Propanoyl phosphate. ATP + Propanoate <=> ADP + Propanoyl phosphate (R01353, EC 2.7.2.1). Catalysed by acetate kinase: SR187_0855.
D-Galactosamine 6-phosphate <=> D-Tagatose 6-phosphate. D-Galactosamine 6-phosphate + H2O <=> D-Tagatose 6-phosphate + Ammonia (R08365, EC 3.5.99.-). Catalysed by D-galactosamine 6-phosphate deaminase/isomerase: SR187_1120.
D-Tagatose 6-phosphate <=> D-Tagatose 1,6-bisphosphate. D-Tagatose 6-phosphate + ATP <=> D-Tagatose 1,6-bisphosphate + ADP (R03236, EC 2.7.1.11, 2.7.1.144). Catalysed by 6-phosphofructokinase 1: SR187_3935; tagatose 6-phosphate kinase: SR187_4950.
D-Tagatose 1,6-bisphosphate <=> D-Glyceraldehyde 3-phosphate. D-Tagatose 1,6-bisphosphate <=> Glycerone phosphate + D-Glyceraldehyde 3-phosphate (R01069, EC 4.1.2.40). Catalysed by tagatose 1,6-diphosphate aldolase: SR187_4955.
D-Tagatose 6-phosphate <=> D-Tagatose 1,6-bisphosphate. CTP + D-Tagatose 6-phosphate <=> CDP + D-Tagatose 1,6-bisphosphate (R03237, EC 2.7.1.11). Catalysed by 6-phosphofructokinase 1: SR187_3935.
D-Tagatose 6-phosphate <=> D-Tagatose 1,6-bisphosphate. UTP + D-Tagatose 6-phosphate <=> UDP + D-Tagatose 1,6-bisphosphate (R03238, EC 2.7.1.11). Catalysed by 6-phosphofructokinase 1: SR187_3935.
D-Tagatose 6-phosphate <=> D-Tagatose 1,6-bisphosphate. ITP + D-Tagatose 6-phosphate <=> IDP + D-Tagatose 1,6-bisphosphate (R03239, EC 2.7.1.11). Catalysed by 6-phosphofructokinase 1: SR187_3935.
myo-Inositol 4-phosphate <=> myo-Inositol. myo-Inositol 4-phosphate + H2O <=> myo-Inositol + Orthophosphate (R01186, EC 3.1.3.25). Catalysed by myo-inositol-1(or 4)-monophosphatase: SR187_4095.
Glycerone <=> Glycerone phosphate. Phosphoenolpyruvate + Glycerone <=> Pyruvate + Glycerone phosphate (R01012, EC 2.7.1.121). Catalysed by phosphoenolpyruvate---glycerone phosphotransferase subunit DhaK: dhaK (SR187_8920); phosphoenolpyruvate---glycerone phosphotransferase subunit DhaL: SR187_8925; phosphoenolpyruvate---glycerone phosphotransferase subunit DhaM: dhaM (SR187_8930).
Glycerone <=> Glycerol. Glycerol + NAD+ <=> Glycerone + NADH + H+ (R01034, EC 1.1.1.6). Catalysed by glycerol dehydrogenase: SR187_5620.
Agmatine <=> N-Carbamoylputrescine. Agmatine + H2O <=> N-Carbamoylputrescine + Ammonia (R01416, EC 3.5.3.12). Catalysed by agmatine deiminase: SR187_3845.
N-Carbamoylputrescine <=> Putrescine. N-Carbamoylputrescine + H2O <=> Putrescine + CO2 + Ammonia (R01152, EC 3.5.1.53). Catalysed by N-carbamoylputrescine amidase: SR187_3850.
Agmatine <=> N1-[(S)-3-amino-3-carboxypropyl]agmatine. N1-[(S)-3-amino-3-carboxypropyl]agmatine + NADP+ + H2O <=> Agmatine + L-Aspartate 4-semialdehyde + NADPH + H+ (R13291, EC 1.5.1.55). Catalysed by carboxyaminopropylagmatine dehydrogenase: SR187_3835.
N1-[(S)-3-amino-3-carboxypropyl]agmatine <=> N1-(3-Aminopropyl)agmatine. N1-[(S)-3-amino-3-carboxypropyl]agmatine <=> N1-(3-Aminopropyl)agmatine + CO2 (R13284, EC 4.1.1.127). Catalysed by carboxyaminopropylagmatine decarboxylase: SR187_3840.
3,4-Dihydroxymandelaldehyde <=> 3,4-Dihydroxyphenylethyleneglycol. 3,4-Dihydroxyphenylethyleneglycol + NAD+ <=> 3,4-Dihydroxymandelaldehyde + NADH + H+ (R04880, EC 1.1.1.1). Catalysed by acetaldehyde dehydrogenase / alcohol dehydrogenase: SR187_1445; alcohol dehydrogenase, propanol-preferring: SR187_1440.
3'-Phosphoadenylyl sulfate <=> Adenylyl sulfate. 3'-Phosphoadenylyl sulfate + H2O <=> Adenylyl sulfate + Orthophosphate (R00508, EC 3.1.3.7). Catalysed by bifunctional oligoribonuclease and PAP phosphatase NrnA: nrnA (SR187_6670).
UDP-L-arabinose <=> UDP-L-arabinofuranose (R09009, EC 5.4.99.9). Catalysed by UDP-galactopyranose mutase: SR187_6925.
Lactose <=> Lactose 6'-phosphate. Protein N(pi)-phospho-L-histidine + Lactose <=> Protein histidine + Lactose 6'-phosphate (R04393, EC 2.7.1.207). Catalysed by lactose PTS system EIIA component: SR187_4965; lactose PTS system EIICB component: SR187_4970.
Lactose 6'-phosphate <=> D-Galactose 6-phosphate. Lactose 6'-phosphate + H2O <=> beta-D-Glucose + D-Galactose 6-phosphate (R03256, EC 3.2.1.85). Catalysed by 6-phospho-beta-galactosidase: SR187_4975.
D-Galactose 6-phosphate <=> D-Tagatose 6-phosphate (R03240, EC 5.3.1.26). Catalysed by galactose-6-phosphate isomerase: lacA (SR187_4940), lacB (SR187_4945).
Raffinose <=> Sucrose. Raffinose + H2O <=> D-Galactose + Sucrose (R01103, EC 3.2.1.22). Catalysed by alpha-galactosidase: SR187_1070, SR187_3870.
Raffinose <=> Melibiose. Raffinose + H2O <=> Melibiose + D-Fructose (R02410, EC 3.2.1.26). Catalysed by beta-fructofuranosidase: SR187_7165, SR187_8150.
Melibiose <=> D-Glucose. Melibiose + H2O <=> D-Galactose + D-Glucose (R01101, EC 3.2.1.22). Catalysed by alpha-galactosidase: SR187_1070, SR187_3870.
Stachyose <=> D-Gal alpha 1->6D-Gal alpha 1->6D-Glucose. Stachyose + H2O <=> D-Gal alpha 1->6D-Gal alpha 1->6D-Glucose + D-Fructose (R03635, EC 3.2.1.26). Catalysed by beta-fructofuranosidase: SR187_7165, SR187_8150.
D-Gal alpha 1->6D-Gal alpha 1->6D-Glucose <=> D-Galactose. D-Gal alpha 1->6D-Gal alpha 1->6D-Glucose + H2O <=> D-Galactose + Melibiose (R05549, EC 3.2.1.22). Catalysed by alpha-galactosidase: SR187_1070, SR187_3870.
Raffinose <=> Stachyose. Stachyose + H2O <=> Raffinose + D-Galactose (R03634, EC 3.2.1.22). Catalysed by alpha-galactosidase: SR187_1070, SR187_3870.
sn-Glycerol 3-phosphate <=> Glycerone phosphate. sn-Glycerol 3-phosphate + NAD+ <=> Glycerone phosphate + NADH + H+ (R00842, EC 1.1.1.94). Catalysed by glycerol-3-phosphate dehydrogenase (NAD(P)+): SR187_9400.
sn-Glycerol 3-phosphate <=> Glycerone phosphate. sn-Glycerol 3-phosphate + NADP+ <=> Glycerone phosphate + NADPH + H+ (R00844, EC 1.1.1.94). Catalysed by glycerol-3-phosphate dehydrogenase (NAD(P)+): SR187_9400.
sn-Glycerol 3-phosphate <=> 1-Acyl-sn-glycerol 3-phosphate. Acyl phosphate + sn-Glycerol 3-phosphate <=> 1-Acyl-sn-glycerol 3-phosphate + Orthophosphate (R12241, EC 2.3.1.275). Catalysed by acyl phosphate:glycerol-3-phosphate acyltransferase: plsY (SR187_5515).
1,2-Diacyl-sn-glycerol <=> Phosphatidate. ATP + 1,2-Diacyl-sn-glycerol <=> ADP + Phosphatidate (R02240, EC 2.7.1.107). Catalysed by diacylglycerol kinase (ATP): SR187_3515.
Diglucosyldiacylglycerol <=> Glycerophosphoglycoglycerolipid. Phosphatidylglycerol + Diglucosyldiacylglycerol <=> 1,2-Diacyl-sn-glycerol + Glycerophosphoglycoglycerolipid (R05081, EC 2.7.8.20). Catalysed by lipoteichoic acid synthase: SR187_6135.
1,2-Diacyl-sn-glycerol <=> 1,2-Diacyl-3-alpha-D-glucosyl-sn-glycerol. UDP-glucose + 1,2-Diacyl-sn-glycerol <=> UDP + 1,2-Diacyl-3-alpha-D-glucosyl-sn-glycerol (R10850, EC 2.4.1.337). Catalysed by 1,2-diacylglycerol 3-alpha-glucosyltransferase: SR187_2940.
alpha-Kojibiosyldiacylglycerol <=> Glycerophosphoglycoglycerolipid. Phosphatidylglycerol + alpha-Kojibiosyldiacylglycerol <=> 1,2-Diacyl-sn-glycerol + Glycerophosphoglycoglycerolipid (R10849, EC 2.7.8.20). Catalysed by lipoteichoic acid synthase: SR187_6135.
N-Acetyl-D-glucosamine 6-phosphate <=> D-Glucosamine 6-phosphate. N-Acetyl-D-glucosamine 6-phosphate + H2O <=> D-Glucosamine 6-phosphate + Acetate (R02059, EC 3.5.1.25). Catalysed by N-acetylglucosamine-6-phosphate deacetylase: SR187_6105.
N-Acetyl-D-glucosamine 6-phosphate <=> N-Acetyl-D-mannosamine 6-phosphate (R02087, EC 5.1.3.9). Catalysed by N-acylglucosamine-6-phosphate 2-epimerase: SR187_7255.
Lactosylceramide <=> Globotriaosylceramide. H2O + Globotriaosylceramide <=> D-Galactose + Lactosylceramide (R05961, EC 3.2.1.22). Catalysed by alpha-galactosidase: SR187_1070, SR187_3870.
Globotriaosylceramide <=> Globoside. H2O + Globoside <=> N-Acetyl-D-galactosamine + Globotriaosylceramide (R05963, EC 3.2.1.52). Catalysed by hexosaminidase: SR187_6835.
GM3 <=> GM2. GM2 + H2O <=> GM3 + N-Acetyl-D-galactosamine (R06004, EC 3.2.1.52). Catalysed by hexosaminidase: SR187_6835.
CDP-diacylglycerol <=> Phosphatidylglycerophosphate. CDP-diacylglycerol + sn-Glycerol 3-phosphate <=> CMP + Phosphatidylglycerophosphate (R01801, EC 2.7.8.5). Catalysed by CDP-diacylglycerol---glycerol-3-phosphate 3-phosphatidyltransferase: SR187_10055.
Cardiolipin <=> Phosphatidylglycerol. 2 Phosphatidylglycerol <=> Cardiolipin + Glycerol (R07390, EC 2.7.8.-). Catalysed by cardiolipin synthase A/B: SR187_6360.
D-Glucose 6-phosphate <=> D-Glucose. ATP + D-Glucose <=> ADP + D-Glucose 6-phosphate (R00299, EC 2.7.1.2). Catalysed by glucokinase: SR187_5220.
D-Glucose 6-phosphate <=> D-Fructose 6-phosphate (R00771, EC 5.3.1.9). Catalysed by glucose-6-phosphate isomerase: SR187_9440.
Lactosylceramide sulfate <=> Gangliotriaosylceramide-II3 sulfate. Gangliotriaosylceramide-II3 sulfate + H2O <=> Lactosylceramide sulfate + N-Acetyl-D-galactosamine (R12963, EC 3.2.1.52). Catalysed by hexosaminidase: SR187_6835.
Glutathione disulfide <=> Glutathione. 2 Glutathione + NADP+ <=> Glutathione disulfide + NADPH + H+ (R00115, EC 1.8.1.7). Catalysed by glutathione reductase (NADPH): SR187_7455.
4-Hydroxy-2-oxoglutarate <=> Glyoxylate. 4-Hydroxy-2-oxoglutarate <=> Pyruvate + Glyoxylate (R00470, EC 4.1.3.42). Catalysed by 2-dehydro-3-deoxyphosphogluconate aldolase / (4S)-4-hydroxy-2-oxoglutarate aldolase: SR187_3340, SR187_3600.
L-Asparagine <=> L-Aspartate. ATP + L-Aspartate + Ammonia <=> AMP + Diphosphate + L-Asparagine (R00483, EC 6.3.1.1). Catalysed by aspartate--ammonia ligase: SR187_2325.
L-Asparagine <=> L-Aspartate. L-Asparagine + H2O <=> L-Aspartate + Ammonia (R00485, EC 3.5.1.1). Catalysed by L-asparaginase: SR187_1735.
ITP <=> IMP. ITP + H2O <=> IMP + Diphosphate (R00720, EC 3.6.1.66). Catalysed by XTP/dITP diphosphohydrolase: SR187_7685.
Ethanol <=> Acetaldehyde. Ethanol + NAD+ <=> Acetaldehyde + NADH + H+ (R00754, EC 1.1.1.1). Catalysed by acetaldehyde dehydrogenase / alcohol dehydrogenase: SR187_1445; alcohol dehydrogenase, propanol-preferring: SR187_1440.
ADP-ribose <=> D-Ribose 5-phosphate. ADP-ribose + H2O <=> AMP + D-Ribose 5-phosphate (R01054, EC 3.6.1.13, 3.6.1.-). Catalysed by ADP-ribose diphosphatase: SR187_2790.
Butanal <=> Butanoyl-CoA. Butanal + CoA + NAD+ <=> Butanoyl-CoA + NADH + H+ (R01172, EC 1.2.1.10). Catalysed by acetaldehyde dehydrogenase (acetylating): SR187_4435; acetaldehyde dehydrogenase / alcohol dehydrogenase: SR187_1445.
L-Asparagine <=> 2-Oxosuccinamate. L-Asparagine + 2-Oxo acid <=> 2-Oxosuccinamate + L-Amino acid (R01346, EC 2.6.1.14). Catalysed by asparagine---oxo-acid transaminase: SR187_6905.
Deoxycytidine <=> dCMP. dCMP + H2O <=> Deoxycytidine + Orthophosphate (R01664, EC 3.1.3.5, 3.1.3.-). Catalysed by 5'-nucleotidase: SR187_6720; 2',3'-cyclic-nucleotide 2'-phosphodiesterase / 3'-nucleotidase / 5'-nucleotidase: SR187_4535; pyrimidine 5'-nucleotidase: SR187_5565.
(R)-S-Lactoylglutathione <=> (R)-Lactate. (R)-S-Lactoylglutathione + H2O <=> Glutathione + (R)-Lactate (R01736, EC 3.1.2.6). Catalysed by hydroxyacylglutathione hydrolase: SR187_7055.
O-Acetyl-L-homoserine <=> L-Homoserine. Acetyl-CoA + L-Homoserine <=> CoA + O-Acetyl-L-homoserine (R01776, EC 2.3.1.31). Catalysed by homoserine O-succinyltransferase/O-acetyltransferase: SR187_6345.
O-Acetyl-L-homoserine <=> L-Homocysteine. O-Acetyl-L-homoserine + Thiosulfate + Thioredoxin + H+ <=> L-Homocysteine + Sulfite + Thioredoxin disulfide + Acetate (R02026). Catalysed by cystathionine gamma-synthase: SR187_3105.
(S)-Lactaldehyde <=> Methylglyoxal. (S)-Lactaldehyde + NAD+ <=> Methylglyoxal + NADH + H+ (R10715, EC 1.1.1.6). Catalysed by glycerol dehydrogenase: SR187_5620.
Nicotinamide-beta-riboside <=> Nicotinamide. Nicotinamide-beta-riboside + Orthophosphate <=> Nicotinamide + alpha-D-Ribose 1-phosphate (R02294, EC 2.4.2.1). Catalysed by purine-nucleoside phosphorylase: SR187_3690; purine-nucleoside phosphorylase: SR187_3695.
Nicotinamide-beta-riboside <=> Nicotinamide D-ribonucleotide. Nicotinamide D-ribonucleotide + H2O <=> Nicotinamide-beta-riboside + Orthophosphate (R02323, EC 3.1.3.5). Catalysed by 5'-nucleotidase: SR187_6720; 2',3'-cyclic-nucleotide 2'-phosphodiesterase / 3'-nucleotidase / 5'-nucleotidase: SR187_4535.
Nicotinamide D-ribonucleotide <=> NAD+. ATP + Nicotinamide D-ribonucleotide <=> Diphosphate + NAD+ (R00137, EC 2.7.7.18). Catalysed by nicotinate-nucleotide adenylyltransferase: SR187_1835.
Deoxycytidine <=> Deoxyuridine. Deoxycytidine + H2O <=> Deoxyuridine + Ammonia (R02485, EC 3.5.4.5). Catalysed by cytidine deaminase: SR187_4185.
Deoxyuridine <=> dUMP. ATP + Deoxyuridine <=> ADP + dUMP (R02099, EC 2.7.1.21). Catalysed by thymidine kinase: SR187_5170.
Deoxyuridine <=> dUMP. dUMP + H2O <=> Deoxyuridine + Orthophosphate (R02102, EC 3.1.3.5, 3.1.3.-). Catalysed by 5'-nucleotidase: SR187_6720; 2',3'-cyclic-nucleotide 2'-phosphodiesterase / 3'-nucleotidase / 5'-nucleotidase: SR187_4535; pyrimidine 5'-nucleotidase: SR187_5565.
Deoxyuridine <=> Uracil. Deoxyuridine + Orthophosphate <=> Uracil + 2-Deoxy-D-ribose 1-phosphate (R02484, EC 2.4.2.2, 2.4.2.1). Catalysed by pyrimidine-nucleoside phosphorylase: SR187_4175; purine-nucleoside phosphorylase: SR187_3690; purine-nucleoside phosphorylase: SR187_3695.
(R)-S-Lactoylglutathione <=> Methylglyoxal. (R)-S-Lactoylglutathione <=> Glutathione + Methylglyoxal (R02530, EC 4.4.1.5). Catalysed by lactoylglutathione lyase: SR187_2515, SR187_7195, SR187_8260.
beta-D-Fructose 6-phosphate <=> alpha-D-Glucose 6-phosphate. alpha-D-Glucose 6-phosphate <=> beta-D-Fructose 6-phosphate (R02740, EC 5.3.1.9). Catalysed by glucose-6-phosphate isomerase: SR187_9440.
2-Deoxy-D-ribose 1-phosphate <=> 2-Deoxy-D-ribose 5-phosphate (R02749, EC 5.4.2.7). Catalysed by phosphopentomutase: SR187_3680.
2-Deoxy-D-ribose 5-phosphate <=> D-Glyceraldehyde 3-phosphate. 2-Deoxy-D-ribose 5-phosphate <=> D-Glyceraldehyde 3-phosphate + Acetaldehyde (R01066, EC 4.1.2.4). Catalysed by deoxyribose-phosphate aldolase: SR187_4180.
3-Oxoacyl-[acyl-carrier protein] <=> (3R)-3-Hydroxyacyl-[acyl-carrier protein]. (3R)-3-Hydroxyacyl-[acyl-carrier protein] + NADP+ <=> 3-Oxoacyl-[acyl-carrier protein] + NADPH + H+ (R02767, EC 1.1.1.100). Catalysed by 3-oxoacyl-[acyl-carrier protein] reductase: SR187_2780, SR187_8080.
(3R)-3-Hydroxyacyl-[acyl-carrier protein] <=> trans-2,3-Dehydroacyl-[acyl-carrier protein]. (3R)-3-Hydroxyacyl-[acyl-carrier protein] <=> trans-2,3-Dehydroacyl-[acyl-carrier protein] + H2O (R10208, EC 4.2.1.59). Catalysed by 3-hydroxyacyl-[acyl-carrier-protein] dehydratase: fabZ.
UDP-N-acetylmuramoyl-L-alanine <=> UDP-N-acetylmuramoyl-L-alanyl-D-glutamate. ATP + UDP-N-acetylmuramoyl-L-alanine + D-Glutamate <=> ADP + Orthophosphate + UDP-N-acetylmuramoyl-L-alanyl-D-glutamate (R02783, EC 6.3.2.9). Catalysed by UDP-N-acetylmuramoylalanine--D-glutamate ligase: SR187_2340.
UDP-N-acetylmuramoyl-L-alanyl-D-glutamate <=> UDP-N-acetylmuramoyl-L-alanyl-gamma-D-glutamyl-L-lysine. ATP + UDP-N-acetylmuramoyl-L-alanyl-D-glutamate + L-Lysine <=> ADP + Orthophosphate + UDP-N-acetylmuramoyl-L-alanyl-gamma-D-glutamyl-L-lysine (R02786, EC 6.3.2.7). Catalysed by UDP-N-acetylmuramoyl-L-alanyl-D-glutamate-L-lysine ligase: SR187_6770.
UDP-N-acetylmuramoyl-L-alanyl-gamma-D-glutamyl-L-lysine <=> UDPMurNAc(oyl-L-Ala-D-gamma-Glu-L-Lys-D-Ala-D-Ala). ATP + UDP-N-acetylmuramoyl-L-alanyl-gamma-D-glutamyl-L-lysine + D-Alanyl-D-alanine <=> ADP + Orthophosphate + UDPMurNAc(oyl-L-Ala-D-gamma-Glu-L-Lys-D-Ala-D-Ala) (R04573, EC 6.3.2.10). Catalysed by UDP-N-acetylmuramoyl-tripeptide--D-alanyl-D-alanine ligase: SR187_3025.
UDPMurNAc(oyl-L-Ala-D-gamma-Glu-L-Lys-D-Ala-D-Ala) <=> MurAc(oyl-L-Ala-D-gamma-Glu-L-Lys-D-Ala-D-Ala)-diphospho-undecaprenol. UDPMurNAc(oyl-L-Ala-D-gamma-Glu-L-Lys-D-Ala-D-Ala) + di-trans,poly-cis-Undecaprenyl phosphate <=> UMP + MurAc(oyl-L-Ala-D-gamma-Glu-L-Lys-D-Ala-D-Ala)-diphospho-undecaprenol (R05629, EC 2.7.8.13). Catalysed by phospho-N-acetylmuramoyl-pentapeptide-transferase: SR187_7850.
MurAc(oyl-L-Ala-D-gamma-Glu-L-Lys-D-Ala-D-Ala)-diphospho-undecaprenol <=> Undecaprenyl-diphospho-N-acetylmuramoyl-(N-acetylglucosamine)-L-alanyl-gamma-D-glutamyl-L-lysyl-D-alanyl-D-alanine. MurAc(oyl-L-Ala-D-gamma-Glu-L-Lys-D-Ala-D-Ala)-diphospho-undecaprenol + UDP-N-acetyl-alpha-D-glucosamine <=> Undecaprenyl-diphospho-N-acetylmuramoyl-(N-acetylglucosamine)-L-alanyl-gamma-D-glutamyl-L-lysyl-D-alanyl-D-alanine + UDP (R05662, EC 2.4.1.227). Catalysed by UDP-N-acetylglucosamine--N-acetylmuramyl-(pentapeptide) pyrophosphoryl-undecaprenol N-acetylglucosamine transferase: SR187_2345.
Undecaprenyl-diphospho-N-acetylmuramoyl-(N-acetylglucosamine)-L-alanyl-gamma-D-glutamyl-L-lysyl-D-alanyl-D-alanine <=> Undecaprenyl-diphospho-N-acetylmuramoyl-(N-acetylglucosamine)-L-alanyl-D-isoglutaminyl-L-lysyl-D-alanyl-D-alanine. ATP + Undecaprenyl-diphospho-N-acetylmuramoyl-(N-acetylglucosamine)-L-alanyl-gamma-D-glutamyl-L-lysyl-D-alanyl-D-alanine + Ammonia <=> ADP + Orthophosphate + Undecaprenyl-diphospho-N-acetylmuramoyl-(N-acetylglucosamine)-L-alanyl-D-isoglutaminyl-L-lysyl-D-alanyl-D-alanine (R05030, EC 6.3.5.13). Catalysed by lipid II isoglutaminyl synthase (glutamine-hydrolysing): SR187_6500; lipid II isoglutaminyl synthase (glutamine-hydrolysing): SR187_6495.
XTP <=> Xanthosine 5'-phosphate. XTP + H2O <=> Xanthosine 5'-phosphate + Diphosphate (R02720, EC 3.6.1.66). Catalysed by XTP/dITP diphosphohydrolase: SR187_7685.
Pantetheine <=> Pantetheine 4'-phosphate. ATP + Pantetheine <=> ADP + Pantetheine 4'-phosphate (R02971, EC 2.7.1.33). Catalysed by type I pantothenate kinase: SR187_4165.
3-Mercaptolactate <=> Mercaptopyruvate. 3-Mercaptolactate + NAD+ <=> Mercaptopyruvate + NADH + H+ (R03104, EC 1.1.1.27). Catalysed by L-lactate dehydrogenase: SR187_4215.
UDP-N-acetylmuramoyl-L-alanine <=> UDP-N-acetylmuramate. ATP + UDP-N-acetylmuramate + L-Alanine <=> ADP + Orthophosphate + UDP-N-acetylmuramoyl-L-alanine (R03193, EC 6.3.2.8). Catalysed by UDP-N-acetylmuramate--alanine ligase: SR187_7745.
O-Acetyl-L-homoserine <=> L-Cystathionine. O-Acetyl-L-homoserine + L-Cysteine <=> L-Cystathionine + Acetate (R03217, EC 2.5.1.48). Catalysed by cystathionine gamma-synthase: SR187_3105.
2',3'-Cyclic AMP <=> 3'-AMP. 2',3'-Cyclic AMP + H2O <=> 3'-AMP (R03537, EC 3.1.4.16). Catalysed by 2',3'-cyclic-nucleotide 2'-phosphodiesterase / 3'-nucleotidase: SR187_9660; 2',3'-cyclic-nucleotide 2'-phosphodiesterase / 3'-nucleotidase / 5'-nucleotidase: SR187_4535.
3'-AMP <=> Adenosine. 3'-AMP + H2O <=> Adenosine + Orthophosphate (R01562, EC 3.1.3.6). Catalysed by 2',3'-cyclic-nucleotide 2'-phosphodiesterase / 3'-nucleotidase: SR187_9660; 2',3'-cyclic-nucleotide 2'-phosphodiesterase / 3'-nucleotidase / 5'-nucleotidase: SR187_4535.
2',3'-Cyclic UMP <=> 3'-UMP. 2',3'-Cyclic UMP + H2O <=> 3'-UMP (R03538, EC 3.1.4.16). Catalysed by 2',3'-cyclic-nucleotide 2'-phosphodiesterase / 3'-nucleotidase: SR187_9660; 2',3'-cyclic-nucleotide 2'-phosphodiesterase / 3'-nucleotidase / 5'-nucleotidase: SR187_4535.
3'-UMP <=> Uridine. 3'-UMP + H2O <=> Uridine + Orthophosphate (R01877, EC 3.1.3.6). Catalysed by 2',3'-cyclic-nucleotide 2'-phosphodiesterase / 3'-nucleotidase: SR187_9660; 2',3'-cyclic-nucleotide 2'-phosphodiesterase / 3'-nucleotidase / 5'-nucleotidase: SR187_4535.
Carbamate <=> Carbamoyl phosphate. ATP + Carbamate <=> ADP + Carbamoyl phosphate (R01395, EC 2.7.2.2, 6.3.5.5). Catalysed by carbamate kinase: SR187_6855; carbamoyl-phosphate synthase large subunit: SR187_5390; carbamoyl-phosphate synthase small subunit: SR187_5395.
L-Selenocysteine <=> L-Alanine + Hydrogen selenide. L-Selenocysteine + Reduced acceptor <=> Hydrogen selenide + L-Alanine + Acceptor (R03599, EC 4.4.1.16). Catalysed by cysteine desulfurase / selenocysteine lyase: SR187_8505.
Glutaminyl-tRNA <=> L-Glutamyl-tRNA(Gln). Glutaminyl-tRNA + L-Glutamate + Orthophosphate + ADP <=> L-Glutamyl-tRNA(Gln) + L-Glutamine + ATP + H2O (R03905, EC 6.3.5.7). Catalysed by aspartyl-tRNA(Asn)/glutamyl-tRNA(Gln) amidotransferase subunit A: gatA (SR187_1785); aspartyl-tRNA(Asn)/glutamyl-tRNA(Gln) amidotransferase subunit B: gatB (SR187_1790); aspartyl-tRNA(Asn)/glutamyl-tRNA(Gln) amidotransferase subunit C: gatC (SR187_1780).
L-Glutamyl-tRNA(Gln) <=> L-Glutamate. ATP + L-Glutamate + tRNA(Gln) <=> AMP + Diphosphate + L-Glutamyl-tRNA(Gln) (R03651, EC 6.1.1.24). Catalysed by nondiscriminating glutamyl-tRNA synthetase: SR187_9340.
2',3'-Cyclic CMP <=> 3'-CMP. 2',3'-Cyclic CMP + H2O <=> 3'-CMP (R03929, EC 3.1.4.16). Catalysed by 2',3'-cyclic-nucleotide 2'-phosphodiesterase / 3'-nucleotidase: SR187_9660; 2',3'-cyclic-nucleotide 2'-phosphodiesterase / 3'-nucleotidase / 5'-nucleotidase: SR187_4535.
3'-CMP <=> Cytidine. 3'-CMP + H2O <=> Cytidine + Orthophosphate (R02370, EC 3.1.3.6). Catalysed by 2',3'-cyclic-nucleotide 2'-phosphodiesterase / 3'-nucleotidase: SR187_9660; 2',3'-cyclic-nucleotide 2'-phosphodiesterase / 3'-nucleotidase / 5'-nucleotidase: SR187_4535.
Globoside <=> alpha-D-Galactosyl-(1->4)-beta-D-galactosyl-(1->4)-beta-D-glucosyl-(1<->1)-ceramide. alpha-D-Galactosyl-(1->4)-beta-D-galactosyl-(1->4)-beta-D-glucosyl-(1<->1)-ceramide + N-Acetyl-D-galactosamine <=> Globoside + H2O (R04184, EC 3.2.1.52). Catalysed by hexosaminidase: SR187_6835.
alpha-D-Galactosyl-(1->4)-beta-D-galactosyl-(1->4)-beta-D-glucosyl-(1<->1)-ceramide <=> Lactosylceramide. alpha-D-Galactosyl-(1->4)-beta-D-galactosyl-(1->4)-beta-D-glucosyl-(1<->1)-ceramide + H2O <=> D-Galactose + Lactosylceramide (R03618, EC 3.2.1.22). Catalysed by alpha-galactosidase: SR187_1070, SR187_3870.
N-Acetyl-D-galactosaminyl-(N-acetylneuraminyl)-D-galactosyl-D-glucosylceramide <=> GM3. N-Acetyl-D-galactosaminyl-(N-acetylneuraminyl)-D-galactosyl-D-glucosylceramide + H2O <=> GM3 + N-Acetyl-D-galactosamine (R04586, EC 3.2.1.52). Catalysed by hexosaminidase: SR187_6835.
L-Selenocysteine <=> L-Selenocystathionine. O-Phosphorylhomoserine + L-Selenocysteine <=> L-Selenocystathionine + Orthophosphate (R04944, EC 2.5.1.48). Catalysed by cystathionine gamma-synthase: SR187_3105.
L-Selenocystathionine <=> Selenohomocysteine. L-Selenocystathionine + H2O <=> Selenohomocysteine + Ammonia + Pyruvate (R04941, EC 4.4.1.13). Catalysed by cysteine-S-conjugate beta-lyase: SR187_3110.
L-Selenomethionine <=> Selenomethionyl-tRNA(Met). ATP + L-Selenomethionine + tRNA(Met) <=> AMP + Diphosphate + Selenomethionyl-tRNA(Met) (R04773, EC 6.1.1.10). Catalysed by methionyl-tRNA synthetase: SR187_3260.
L-Selenocysteine <=> L-Selenocystathionine. O-Succinyl-L-homoserine + L-Selenocysteine <=> L-Selenocystathionine + Succinate (R04946, EC 2.5.1.48). Catalysed by cystathionine gamma-synthase: SR187_3105.
D-Urobilinogen <=> Bilirubin beta-diglucuronide. Bilirubin beta-diglucuronide + 2 H2O + 3 Reduced acceptor <=> D-Urobilinogen + 2 D-Glucuronate + 3 Acceptor (R04979, EC 3.2.1.31). Catalysed by beta-glucuronidase: SR187_3590.
GA2 <=> Lactosylceramide. GA2 + H2O <=> Lactosylceramide + N-Acetyl-D-galactosamine (R03492, EC 3.2.1.52). Catalysed by hexosaminidase: SR187_6835.
2',3'-Cyclic GMP <=> Guanosine 3'-phosphate. 2',3'-Cyclic GMP + H2O <=> Guanosine 3'-phosphate (R05135, EC 3.1.4.16). Catalysed by 2',3'-cyclic-nucleotide 2'-phosphodiesterase / 3'-nucleotidase: SR187_9660; 2',3'-cyclic-nucleotide 2'-phosphodiesterase / 3'-nucleotidase / 5'-nucleotidase: SR187_4535.
Guanosine 3'-phosphate <=> Guanosine. Guanosine 3'-phosphate + H2O <=> Guanosine + Orthophosphate (R02148, EC 3.1.3.6). Catalysed by 2',3'-cyclic-nucleotide 2'-phosphodiesterase / 3'-nucleotidase: SR187_9660; 2',3'-cyclic-nucleotide 2'-phosphodiesterase / 3'-nucleotidase / 5'-nucleotidase: SR187_4535.
trans-3-Chloroallyl aldehyde <=> trans-3-Chloro-2-propene-1-ol. trans-3-Chloro-2-propene-1-ol + NAD+ <=> trans-3-Chloroallyl aldehyde + NADH + H+ (R05233, EC 1.1.1.1). Catalysed by acetaldehyde dehydrogenase / alcohol dehydrogenase: SR187_1445; alcohol dehydrogenase, propanol-preferring: SR187_1440.
cis-3-Chloroallyl aldehyde <=> cis-3-Chloro-2-propene-1-ol. cis-3-Chloro-2-propene-1-ol + NAD+ <=> cis-3-Chloroallyl aldehyde + NADH + H+ (R05234, EC 1.1.1.1). Catalysed by acetaldehyde dehydrogenase / alcohol dehydrogenase: SR187_1445; alcohol dehydrogenase, propanol-preferring: SR187_1440.
(R)-Lipoate <=> Lipoyl-AMP. ATP + (R)-Lipoate <=> Diphosphate + Lipoyl-AMP (R07770, EC 6.3.1.20). Catalysed by lipoate---protein ligase: SR187_1585, SR187_8240.
N-Acetyl-D-galactosamine <=> N-Acetyl-D-galactosamine 6-phosphate. N-Acetyl-D-galactosamine + Protein N(pi)-phospho-L-histidine <=> N-Acetyl-D-galactosamine 6-phosphate + Protein histidine (R08366, EC 2.7.1.-). Catalysed by N-acetylgalactosamine PTS system EIIA component: SR187_3345; N-acetylgalactosamine PTS system EIIB component: SR187_3355; N-acetylgalactosamine PTS system EIIC component: SR187_3360; N-acetylgalactosamine PTS system EIID component: SR187_3365.
D-Galactosamine <=> D-Galactosamine 6-phosphate. D-Galactosamine + Protein N(pi)-phospho-L-histidine <=> D-Galactosamine 6-phosphate + Protein histidine (R08367, EC 2.7.1.-). Catalysed by N-acetylgalactosamine PTS system EIIA component: SR187_3345.
Linamarin <=> Acetone cyanohydrin. Linamarin + H2O <=> Acetone cyanohydrin + beta-D-Glucose (R10040, EC 3.2.1.21). Catalysed by beta-glucosidase: SR187_9930, SR187_9940.
Maltose 6'-phosphate <=> Maltose. Maltose 6'-phosphate + H2O <=> Maltose + Orthophosphate (R10486, EC 3.1.3.90). Catalysed by maltose 6'-phosphate phosphatase: SR187_1905.
Propane-1,2-diol <=> Hydroxyacetone. Propane-1,2-diol + NAD+ <=> Hydroxyacetone + NADH + H+ (R10717, EC 1.1.1.6). Catalysed by glycerol dehydrogenase: SR187_5620.
L-Allothreonine <=> L-2-Amino-3-oxobutanoic acid. L-Allothreonine + NADP+ <=> L-2-Amino-3-oxobutanoic acid + NADPH + H+ (R10851, EC 1.1.1.381). Catalysed by 3-hydroxy acid dehydrogenase / malonic semialdehyde reductase: SR187_5130.
(S)-2-Aminobutanoate <=> 2-Oxobutanoate. (S)-2-Aminobutanoate + 2-Oxoglutarate <=> 2-Oxobutanoate + L-Glutamate (R10991, EC 2.6.1.42). Catalysed by branched-chain amino acid aminotransferase: SR187_5495.
(S)-2-Aminobutanoate <=> gamma-L-Glutamyl-L-2-aminobutyrate. ATP + L-Glutamate + (S)-2-Aminobutanoate <=> ADP + Orthophosphate + gamma-L-Glutamyl-L-2-aminobutyrate (R10993, EC 6.3.2.2). Catalysed by glutamate---cysteine ligase: gshB.
(R)-Lipoate <=> Enzyme N6-(lipoyl)lysine. ATP + (R)-Lipoate + [Lipoyl-carrier protein]-L-lysine <=> Protein N6-(lipoyl)lysine + AMP + Diphosphate (R11143, EC 6.3.1.20). Catalysed by lipoate---protein ligase: SR187_1585, SR187_8240.
Acyl-[acyl-carrier protein] <=> Acyl phosphate. Acyl-[acyl-carrier protein] + Orthophosphate <=> Acyl phosphate + Acyl-carrier protein (R12240, EC 2.3.1.274). Catalysed by phosphate acyltransferase: plsX (SR187_0245).
(R)-Lipoate <=> Lipoylprotein. ATP + (R)-Lipoate + Glycine cleavage system H <=> Lipoylprotein + AMP + Diphosphate (R12433, EC 6.3.1.20). Catalysed by lipoate---protein ligase: SR187_1585, SR187_8240.
Dihydrolipoate <=> Dihydrolipoyl-AMP. ATP + Dihydrolipoate <=> Dihydrolipoyl-AMP + Diphosphate (R12434). Catalysed by lipoate---protein ligase: SR187_1585, SR187_8240.
Daidzin <=> Daidzein. Daidzin + H2O <=> Daidzein + beta-D-Glucose (R13051, EC 3.2.1.21). Catalysed by beta-glucosidase: SR187_9930, SR187_9940.
Acyl-[acyl-carrier protein] + Malonyl-[acyl-carrier protein] <=> 3-Oxoacyl-[acyl-carrier protein] + CO2 + Acyl-carrier protein (R02768, EC 2.3.1.179). Catalysed by 3-oxoacyl-[acyl-carrier-protein] synthase II: SR187_8075.

[Other genes on the map]
SR187_2995: penicillin-binding protein 2 [K00687]
SR187_3525: F0F1 ATP synthase subunit A [K02108]
SR187_3530: ATP synthase F0 subunit B [K02109]
SR187_3520: ATP F0F1 synthase subunit C [K02110]
SR187_3540: F0F1 ATP synthase subunit alpha [K02111; EC 7.1.2.2, 7.2.2.1]
SR187_3550: F0F1 ATP synthase subunit beta [K02112; EC 7.1.2.2, 7.2.2.1]
SR187_3535: F0F1 ATP synthase subunit delta [K02113]
SR187_3555: F0F1 ATP synthase subunit epsilon [K02114]
SR187_3545: F0F1 ATP synthase subunit gamma [K02115]
SR187_6815: glucosamine-6-phosphate deaminase [K02564; EC 3.5.99.6]
SR187_0780: penicillin-binding protein [K03693]
SR187_7920: NAD(P)/FAD-dependent oxidoreductase [K03885; EC 1.6.5.9]
SR187_1940: penicillin-binding protein [K05366; EC 2.4.99.28, 3.4.16.4]
SR187_8490: D-alanyl-D-alanine carboxypeptidase [K07258; EC 3.4.16.4]
SR187_5560: D-alanyl-D-alanine carboxypeptidase [K07260; EC 3.4.17.14]
SR187_9050: penicillin-binding protein [K12555; EC 2.4.99.28, 3.4.16.4]
SR187_7855: penicillin-binding protein [K12556]

[Modules complete in this genome]
Valine/isoleucine biosynthesis, pyruvate => valine / 2-oxobutanoate => isoleucine (M00019)
Serine biosynthesis, glycerate-3P => serine (M00020)
Cysteine biosynthesis, serine => cysteine (M00021)
C10-C20 isoprenoid biosynthesis, bacteria (M00364)
De novo purine biosynthesis, PRPP + glutamine => IMP (M00048)
C1-unit interconversion, prokaryotes (M00140)
Glycolysis, core module involving three-carbon compounds (M00002)
Pentose phosphate pathway (Pentose phosphate cycle) (M00004)
PRPP biosynthesis, ribose-5P => PRPP (M00005)
Pentose phosphate pathway, oxidative phase, glucose-6P => ribulose-5P (M00006)
Glycolysis (Embden-Meyerhof pathway), glucose => pyruvate (M00001)
Pentose phosphate pathway, non-oxidative phase, fructose-6P => ribose-5P (M00007)
Threonine biosynthesis, aspartate => homoserine => threonine (M00018)
Coenzyme A biosynthesis, pantothenate => CoA (M00120)
UDP-Glc biosynthesis, Glc => UDP-Glc (M00549)
Ascorbate degradation, ascorbate => D-xylulose-5P (M00550)
Galactose degradation, Leloir pathway, galactose => alpha-D-glucose-1P (M00632)
UDP-Gal biosynthesis, Gal => UDP-Gal (M00554)
Isoleucine biosynthesis, threonine => 2-oxobutanoate => isoleucine (M00570)
F-type ATPase, prokaryotes and chloroplasts (M00157)
Phosphate acetyltransferase-acetate kinase pathway, acetyl-CoA => acetate (M00579)
Fatty acid biosynthesis, initiation (M00082)
Fatty acid biosynthesis, elongation (M00083)
Pyruvate oxidation, pyruvate => acetyl-CoA (M00307)
Glycogen degradation, glycogen => glucose-6P (M00855)
dTDP-L-Rha biosynthesis, Glc-1P => dTDP-L-Rha (M00793)
Glycogen biosynthesis, glucose-1P => glycogen/starch (M00854)
CMP-Neu5Ac biosynthesis, bacteria, UDP-GlcNAc => CMP-Neu5Ac (M00922)
UDP-GlcNAc biosynthesis, prokaryotes, Fru-6P => UDP-GlcNAc (M00909)
UDP-MurNAc biosynthesis, Fru-6P => UDP-MurNAc (M00995)
UDP-Galf biosynthesis, UDP-Glc => UDP-Galf (M01004)
